Gut microbiome atlas model msp_0256: Thiamine metabolism
Organism: Bacteroides sp. CAG:462 & sp. Marseille-P3684 (metagenomic species pangenome msp_0256)
7 reactions.
The model file names no subsystems; reactions are grouped by the subsystem or pathway that their identifiers have in BiGG, VMH, KEGG or MetaCyc, so a group may be only a fragment of its pathway.

1. ATP:4-amino-5-hydroxymethyl-2-methylpyrimidine 5-phosphotransferase, EC 2.7.1.49
   ATP + Toxopyrimidine -> ADP + 4-Amino-5-phosphomethyl-2-methylpyrimidine  (cytosol)

2. ATP:4-amino-2-methyl-5-phosphomethylpyrimidine phosphotransferase, EC 2.7.4.7
   ATP + 4-Amino-5-phosphomethyl-2-methylpyrimidine <-> ADP + 4-Amino-2-methyl-5-diphosphomethylpyrimidine  (cytosol)

3. 2-Methyl-4-amino-5-hydroxymethylpyrimidine-diphosphate:4-methyl-5-, EC 2.5.1.3
   H+ + 4-Methyl-5--2-phosphoethyl-thiazole + 4-Amino-2-methyl-5-diphosphomethylpyrimidine <-> PPi + Thiamine phosphate  (cytosol)

4. ATP:thiamin-phosphate phosphotransferase, EC 2.7.4.16
   ATP + Thiamine phosphate <-> ADP + TPP  (cytosol)

5. Thiamin diphosphate phosphohydrolase, EC 3.6.1.15
   H2O + TPP -> Phosphate + H+ + Thiamine phosphate  (cytosol)

6. thiamin phosphatase, extracellular, EC 3.1.3.-, 3.1.3.2
   H2O + Thiamine phosphate -> Phosphate + H+ + Thiamin  (cytosol)

7. 1-Deoxy-D-xylulose-5-phosphate pyruvate-lyase (carboxylating), EC 2.2.1.7
   Pyruvate + H+ + Glyceraldehyde3-phosphate -> CO2 + 1-deoxy-D-xylulose5-phosphate  (cytosol)